Path2Models BMID000000140936: Purine metabolism
Organism: Leptospira borgpetersenii serovar Hardjo-bovis (strain L550)
68 reactions and 49 genes.
The model assigns no subsystems; reactions are grouped by the KEGG pathway of their KEGG reaction, so a group may be only a fragment of its pathway. Arrows are two-way because the pipeline did not curate directions.

1. ATP:pyruvate 2-O-phosphotransferase (MNXR4545_i), EC 2.7.1.40
   pyruvate + ATP ⇌ H(+) + ADP + phosphoenolpyruvate  (intracellular)
   Genes: LBL_0819 or LBL_4267 or LBL_0180
   KEGG R00200

2. GTP:pyruvate 2-O-phosphotransferase (MNXR59149_i), EC 2.7.1.40
   H(+) + pyruvate + GTP ⇌ H(+) + GDP(2-) + phosphoenolpyruvate  (intracellular)
   Genes: LBL_0819 or LBL_4267 or LBL_0180
   KEGG R00430

3. 2'-Deoxyguanosine 5'-diphosphate:oxidized-thioredoxin 2'-oxidoreductase (MNXR55888_i), EC 1.17.4.1
   thioredoxin + GDP(2-) ⇌ thioredoxin disulfide + H2O + dGDP  (intracellular)
   Genes: LBL_1495
   KEGG R02019

4. ATP:dGMP phosphotransferase (MNXR55214_i), EC 2.7.4.12, 2.7.4.8
   dGDP + ADP ⇌ ATP + dGMP(2-)  (intracellular)
   Genes: LBL_1833
   KEGG R02090

5. 2'-Deoxyguanosine 5'-monophosphate phosphohydrolase (MNXR3881_i), EC 3.1.3.2, 3.1.3.31, 3.1.3.5, 3.1.3.6, 3.6.1.11
   H2O + dGMP(2-) ⇌ 2'-deoxyguanosine + phosphate  (intracellular)
   Genes: LBL_0610
   KEGG R01968

6. dGTP triphosphohydrolase (MNXR3905_i), EC 3.1.5.1
   H2O + dGTP(3-) ⇌ H(+) + triphosphate(4-) + 2'-deoxyguanosine  (intracellular)
   Genes: LBL_1562
   KEGG R01856

7. ATP:deoxyguanosine 5'-phosphotransferase (MNXR1527_i), EC 2.7.1.113, 2.7.1.74
   H(+) + dGMP(2-) + ADP ⇌ ATP + 2'-deoxyguanosine  (intracellular)
   Genes: LBL_0610
   KEGG R01967

8. 2'-Deoxyguanosine 5'-triphosphate diphosphohydrolase (MNXR3894_i), EC 3.5.4.25, 3.6.1.-, 3.6.1.19, 3.6.1.23, 3.6.1.55, 3.6.1.56
   H2O + dGTP(3-) ⇌ H(+) + diphosphate(3-) + dGMP(2-)  (intracellular)
   Genes: LBL_0196
   KEGG R01855

9. 5-phosphoribosylamine:diphosphate phospho-alpha-D-ribosyltransferase (glutamate-amidating) (MNXR55597_i), EC 2.4.2.14
   H2O + L-glutamine zwitterion + 5-phosphoribosyl diphosphate ⇌ diphosphate(3-) + 5-phosphonato-D-ribosylaminium(1-) + L-glutamate  (intracellular)
   Genes: LBL_2889
   KEGG R01072

10. Xanthosine-5'-phosphate:L-glutamine amido-ligase (AMP-forming) (MNXR32727_i), EC 6.3.4.1, 6.3.5.2
   H2O + 5'-xanthylate(2-) + ATP + L-glutamine zwitterion ⇌ 2 H(+) + diphosphate(3-) + GMP(3-) + AMP + L-glutamate  (intracellular)
   Genes: LBL_1361
   KEGG R01231

11. 5'-Phosphoribosylformylglycinamide:L-glutamine amido-ligase (ADP-forming) (MNXR55855_i), EC 6.3.5.3
   H2O + ATP + L-glutamine zwitterion + N(2)-formyl-N(1)-(5-phospho-D-ribosyl)glycinamide(2-) ⇌ H(+) + 2-(Formamido)-N1-(5-prime-phosphoribosyl)acetamidine + ADP + L-glutamate + phosphate  (intracellular)
   Genes: LBL_0835 or LBL_2379 or LBL_2380
   KEGG R04463

12. 2-(Formamido)-N1-(5-phosphoribosyl)acetamidine cyclo-ligase (ADP-forming) (MNXR55853_i), EC 6.3.3.1
   H(+) + ATP + 2-(Formamido)-N1-(5-prime-phosphoribosyl)acetamidine ⇌ H(+) + 5-amino-1-(5-phosphonato-D-ribosyl)imidazol-3-ium + ADP + phosphate  (intracellular)
   Genes: LBL_0817
   KEGG R04208

13. 5-amino-1-(5-phospho-D-ribosyl)imidazole:carbon-dioxide ligase (ADP-forming) (MNXR590_i), EC 6.3.4.18
   2 H(+) + 5-carboxylatoamino-1-(5-O-phosphonato-D-ribosyl)imidazole(3-) + ADP + phosphate ⇌ ATP + 5-amino-1-(5-phosphonato-D-ribosyl)imidazol-3-ium + bicarbonate  (intracellular)
   Genes: LBL_2072
   KEGG R07404

14. Xanthosine-5'-phosphate:ammonia ligase (AMP-forming) (MNXR2788_i), EC 6.3.4.1, 6.3.5.2
   2 H(+) + diphosphate(3-) + GMP(3-) + AMP ⇌ NH4(+) + 5'-xanthylate(2-) + ATP  (intracellular)
   Genes: LBL_1361
   KEGG R01230

15. Deoxyadenosine aminohydrolase (MNXR1403_i), EC 3.5.4.17, 3.5.4.4
   H(+) + H2O + 2'-deoxyadenosine ⇌ NH4(+) + 2'-deoxyinosine  (intracellular)
   Genes: LBL_2462
   KEGG R02556

16. Adenosine aminohydrolase (MNXR466_i), EC 3.5.4.4
   H(+) + H2O + adenosine ⇌ NH4(+) + inosine  (intracellular)
   Genes: LBL_2462
   KEGG R01560

17. Inosine 5'-monophosphate phosphohydrolase (MNXR3873_i), EC 3.1.3.1, 3.1.3.31, 3.1.3.5
   inosine + phosphate ⇌ IMP(2-) + H2O  (intracellular)
   Genes: LBL_0610
   KEGG R01126

18. IMP:L-aspartate ligase (GDP-forming) (MNXR54990_i), EC 6.3.4.4
   H(+) + IMP(2-) + L-aspartate(1-) + GTP ⇌ 2 H(+) + GDP(2-) + N(6)-(1,2-dicarboxylatoethyl)-AMP(4-) + phosphate  (intracellular)
   Genes: LBL_0387
   KEGG R01135

19. N6-(1,2-dicarboxyethyl)AMP AMP-lyase (fumarate-forming) (MNXR514_i), EC 4.3.2.2
   AMP + fumarate(2-) ⇌ N(6)-(1,2-dicarboxylatoethyl)-AMP(4-)  (intracellular)
   Genes: LBL_2237
   KEGG R01083

20. ATP:GMP phosphotransferase (MNXR55568_i), EC 2.7.4.8
   H(+) + GMP(3-) + ATP ⇌ GDP(2-) + ADP  (intracellular)
   Genes: LBL_1833
   KEGG R00332

21. polyribonucleotide:phosphate guanylyltransferase (MNXR59154_i), EC 2.7.7.8
   A 3'-phosphopolynucleotide + phosphate ⇌ GDP(2-) + A 3'-phosphopolynucleotide  (intracellular)
   Genes: LBL_2083
   KEGG R00439

22. polyribonucleotide:phosphate adenylyltransferase (MNXR59152_i), EC 2.7.7.8
   A 3'-phosphopolynucleotide + phosphate ⇌ A 3'-phosphopolynucleotide + ADP  (intracellular)
   Genes: LBL_2083
   KEGG R00437

23. ATP:polynucleotide adenylyltransferase (MNXR59150_i), EC 2.7.7.19, 2.7.7.48, 2.7.7.6
   ATP + A 3'-phosphopolynucleotide ⇌ diphosphate(3-) + A 3'-phosphopolynucleotide  (intracellular)
   Genes: LBL_0440 or LBL_0480 or LBL_0743 or LBL_0744
   KEGG R00435

24. GTP:RNA guanylyltransferase (DNA-directed) (MNXR59156_i), EC 2.7.7.48, 2.7.7.6
   A 3'-phosphopolynucleotide + GTP ⇌ diphosphate(3-) + A 3'-phosphopolynucleotide  (intracellular)
   Genes: LBL_0440 or LBL_0480 or LBL_0743 or LBL_0744
   KEGG R00441

25. ATP diphosphate-lyase (cyclizing; 3',5'-cyclic-AMP-forming) (MNXR485_i), EC 4.6.1.1
   ATP ⇌ diphosphate(3-) + 3',5'-cyclic AMP(1-)  (intracellular)
   Genes: LBL_0931 or LBL_1109 or LBL_1908 or LBL_2357
   KEGG R00089

26. Deoxyadenosine 5'-triphosphate:DNA deoxynucleotidyltransferase (DNA-directed) (MNXR14582_i), EC 2.7.7.7
   diphosphate(3-) + DNA ⇌ dATP + DNA  (intracellular)
   Genes: LBL_0003 or LBL_0005 or LBL_0015 or LBL_0064 or LBL_0288 or LBL_0548
   KEGG R00375

27. ATP:dADP phosphotransferase (MNXR55765_i), EC 2.7.4.6
   ATP + dADP ⇌ dATP + ADP  (intracellular)
   Genes: LBL_0180 or LBL_0819 or LBL_4267
   KEGG R01137

28. dATP:pyruvate 2-O-phosphotransferase (MNXR59224_i), EC 2.7.1.40
   pyruvate + dATP ⇌ H(+) + dADP + phosphoenolpyruvate  (intracellular)
   Genes: LBL_0819 or LBL_4267 or LBL_0180
   KEGG R01138

29. 2'-Deoxyadenosine 5'-diphosphate:oxidized-thioredoxin 2'-oxidoreductase (MNXR55886_i), EC 1.17.4.1
   thioredoxin + ADP ⇌ thioredoxin disulfide + H2O + dADP  (intracellular)
   Genes: LBL_1495
   KEGG R02017

30. ATP:dAMP phosphotransferase (MNXR55198_i), EC 2.7.4.11, 2.7.4.3
   dADP + ADP ⇌ ATP + dAMP  (intracellular)
   Genes: LBL_0434 or LBL_0474
   KEGG R01547

31. 2'-Deoxyadenosine 5'-monophosphate phosphohydrolase (MNXR3879_i), EC 3.1.3.5
   H2O + dAMP ⇌ 2'-deoxyadenosine + phosphate  (intracellular)
   Genes: LBL_0610
   KEGG R02088

32. ATP:deoxyadenosine 5'-phosphotransferase (MNXR1405_i), EC 2.7.1.74, 2.7.1.76
   H(+) + dAMP + ADP ⇌ ATP + 2'-deoxyadenosine  (intracellular)
   Genes: LBL_0610
   KEGG R02089

33. dGTP:pyruvate 2-O-phosphotransferase (MNXR59293_i), EC 2.7.1.40
   pyruvate + dGTP(3-) ⇌ H(+) + dGDP + phosphoenolpyruvate  (intracellular)
   Genes: LBL_0819 or LBL_4267 or LBL_0180
   KEGG R01858

34. ATP:dGDP phosphotransferase (MNXR55762_i), EC 2.7.4.6
   H(+) + ATP + dGDP ⇌ dGTP(3-) + ADP  (intracellular)
   Genes: LBL_0180 or LBL_0819 or LBL_4267
   KEGG R01857

35. Deoxyguanosine 5'-triphosphate:DNA deoxynucleotidyltransferase (DNA-directed) (MNXR14583_i), EC 2.7.7.7
   diphosphate(3-) + DNA ⇌ dGTP(3-) + DNA  (intracellular)
   Genes: LBL_0003 or LBL_0005 or LBL_0015 or LBL_0064 or LBL_0288 or LBL_0548
   KEGG R00376

36. AMP:diphosphate phospho-D-ribosyltransferase (MNXR54984_i), EC 2.4.2.7, 2.4.2.8
   adenine + 5-phosphoribosyl diphosphate ⇌ diphosphate(3-) + AMP  (intracellular)
   Genes: LBL_4185
   KEGG R00190

37. IMP:diphosphate phospho-D-ribosyltransferase (MNXR55640_i), EC 2.4.2.8
   hypoxanthine + 5-phosphoribosyl diphosphate ⇌ diphosphate(3-) + IMP(2-)  (intracellular)
   Genes: LBL_0130
   KEGG R01132

38. IMP:NAD+ oxidoreductase (MNXR3100_i), EC 1.1.1.205
   H(+) + NADH(2-) + 5'-xanthylate(2-) ⇌ IMP(2-) + H2O + NAD(+)  (intracellular)
   Genes: LBL_1754
   KEGG R01130

39. Inosine 5'-triphosphate pyrophosphohydrolase (MNXR3904_i), EC 3.6.1.-, 3.6.1.19, 3.6.1.8
   H2O + ITP(3-) ⇌ H(+) + diphosphate(3-) + IMP(2-)  (intracellular)
   Genes: LBL_0196
   KEGG R00720

40. IMP 1,2-hydrolase (decyclizing) (MNXR3099_i), EC 2.1.2.3, 3.5.4.10
   IMP(2-) + H2O ⇌ 5-formamido-1-(5-phospho-D-ribosyl)imidazole-4-carboxamide(2-)  (intracellular)
   Genes: LBL_1554
   KEGG R01127

41. 10-Formyltetrahydrofolate:5'-phosphoribosyl-5-amino-4-imidazolecarboxamide formyltransferase (MNXR588_i), EC 2.1.2.3
   10-formyltetrahydrofolate(2-) + 5-amino-1-(5-phospho-D-ribosyl)imidazole-4-carboxamide(2-) ⇌ 5-formamido-1-(5-phospho-D-ribosyl)imidazole-4-carboxamide(2-) + (6S)-5,6,7,8-tetrahydrofolate  (intracellular)
   Genes: LBL_1554 or LBL_0112 or LBL_1555
   KEGG R04560

42. 5-formaminoimidazole-4-carboxamide-1-beta-D-ribofuranosyl 5'-monophosphate synthetase (MNXR589_i), EC 6.3.4.-
   ATP + 5-amino-1-(5-phospho-D-ribosyl)imidazole-4-carboxamide(2-) + formate ⇌ 5-formamido-1-(5-phospho-D-ribosyl)imidazole-4-carboxamide(2-) + ADP + phosphate  (intracellular)
   Genes: LBL_1554
   KEGG R06975

43. 10-Formyltetrahydrofolate:5'-phosphoribosylglycinamide formyltransferase (MNXR2551_i), EC 2.1.2.2
   H(+) + N(2)-formyl-N(1)-(5-phospho-D-ribosyl)glycinamide(2-) + (6S)-5,6,7,8-tetrahydrofolate ⇌ 10-formyltetrahydrofolate(2-) + N(1)-(5-phospho-D-ribosyl)glycinamide(1-)  (intracellular)
   Genes: LBL_0112 or LBL_1555 or LBL_1554
   KEGG R04325

44. 5-Phospho-D-ribosylamine:glycine ligase (ADP-forming) (MNXR4421_i), EC 6.3.4.13
   H(+) + N(1)-(5-phospho-D-ribosyl)glycinamide(1-) + ADP + phosphate ⇌ glycine + ATP + 5-phosphonato-D-ribosylaminium(1-)  (intracellular)
   Genes: LBL_2549
   KEGG R04144

45. 5'-Inosinate phosphoribohydrolase (MNXR56494_i), EC 3.2.2.12
   hypoxanthine + D-ribose 5-phosphate ⇌ IMP(2-) + H2O  (intracellular)
   Genes: LBL_0130
   KEGG R01128

46. XMP:pyrophosphate phosphoribosyltransferase (MNXR56050_i), EC 2.4.2.22, 2.4.2.8
   9H-xanthine + 5-phosphoribosyl diphosphate ⇌ diphosphate(3-) + 5'-xanthylate(2-)  (intracellular)
   Genes: LBL_0130
   KEGG R02142

47. GMP:diphosphate 5-phospho-alpha-D-ribosyltransferase (MNXR55611_i), EC 2.4.2.22, 2.4.2.7, 2.4.2.8
   guanine + 5-phosphoribosyl diphosphate ⇌ diphosphate(3-) + GMP(3-)  (intracellular)
   Genes: LBL_0130 or LBL_4185
   KEGG R01229

48. Guanosine 5'-monophosphate phosphohydrolase (MNXR3882_i), EC 3.1.3.1, 3.1.3.2, 3.1.3.25, 3.1.3.31, 3.1.3.5, 3.1.3.6, 3.6.1.11
   guanosine + phosphate ⇌ GMP(3-) + H2O  (intracellular)
   Genes: LBL_0610
   KEGG R01227

49. GTP diphosphohydrolase (diphosphate-forming) (MNXR3897_i), EC 3.5.4.25, 3.6.1.19, 3.6.1.55, 3.6.1.8, 3.6.1.9
   H2O + GTP ⇌ H(+) + diphosphate(3-) + GMP(3-)  (intracellular)
   Genes: LBL_0196
   KEGG R00426

50. ATP:sulfate adenylyltransferase (MNXR4764_i), EC 2.7.7.4
   H(+) + ATP + sulfate ⇌ diphosphate(3-) + adenosine 5'-phosphosulfate  (intracellular)
   Genes: LBL_0230 or LBL_0231
   KEGG R00529

51. XTP pyrophosphohydrolase (MNXR3896_i), EC 3.6.1.-, 3.6.1.19
   H(+) + diphosphate(3-) + 5'-xanthylate(2-) ⇌ XTP(3-) + H2O  (intracellular)
   Genes: LBL_0196
   KEGG R02720

52. 2'-Deoxyinosine-5'-triphosphate pyrophosphohydrolase (MNXR55792_i), EC 3.6.1.-, 3.6.1.19
   dITP + H2O ⇌ H(+) + diphosphate(3-) + dIMP  (intracellular)
   Genes: LBL_0196
   KEGG R03531

53. GTP diphosphate-lyase (cyclizing; 3',5'-cyclic-GMP-forming) (MNXR2843_i), EC 4.6.1.1, 4.6.1.2
   diphosphate(3-) + 3',5'-cyclic GMP(1-) ⇌ GTP  (intracellular)
   Genes: LBL_0931 or LBL_1109 or LBL_1908 or LBL_2357
   KEGG R00434

54. 1-(5'-Phosphoribosyl)-5-amino-4-imidazolecarboxamide:pyrophosphate phosphoribosyltransferase (MNXR54985_i), EC 2.4.2.7
   5-phosphoribosyl diphosphate + 5-amino-4-imidazolecarboxyamide ⇌ diphosphate(3-) + 5-amino-1-(5-phospho-D-ribosyl)imidazole-4-carboxamide(2-)  (intracellular)
   Genes: LBL_4185
   KEGG R04378

55. 1-(5'-Phosphoribosyl)-5-amino-4-(N-succinocarboxamide)-imidazole AMP-lyase (MNXR515_i), EC 4.3.2.2
   (2S)-2-[5-amino-1-(5-O-phosphonato-beta-D-ribosyl)imidazole-4-carboxamido]succinate ⇌ 5-amino-1-(5-phospho-D-ribosyl)imidazole-4-carboxamide(2-) + fumarate(2-)  (intracellular)
   Genes: LBL_2237
   KEGG R04559

56. Xanthosine 5'-phosphate phosphohydrolase (MNXR3872_i), EC 3.1.3.5
   H2O + 5'-xanthylate(2-) ⇌ xanthosine + phosphate  (intracellular)
   Genes: LBL_0610
   KEGG R02719

57. ATP:GDP phosphotransferase (MNXR55757_i), EC 2.7.4.6, 2.7.4.8
   H(+) + GTP + ADP ⇌ ATP + GDP(2-)  (intracellular)
   Genes: LBL_0180 or LBL_0819 or LBL_4267
   KEGG R00330

58. ATP:D-ribose-5-phosphate diphosphotransferase (MNXR55861_i), EC 2.7.6.1
   H(+) + AMP + 5-phosphoribosyl diphosphate ⇌ ATP + D-ribose 5-phosphate  (intracellular)
   Genes: LBL_0525
   KEGG R01049

59. 1-(5-Phosphoribosyl)-5-amino-4-carboxyimidazole:L-aspartate ligase (ADP-forming) (MNXR4425_i), EC 6.3.2.6
   H(+) + (2S)-2-[5-amino-1-(5-O-phosphonato-beta-D-ribosyl)imidazole-4-carboxamido]succinate + ADP + phosphate ⇌ ATP + L-aspartate(1-) + 5-amino-1-(5-phosphonato-D-ribosyl)imidazole-4-carboxylate  (intracellular)
   Genes: LBL_2381
   KEGG R04591

60. 5-carboxyamino-1-(5-phospho-D-ribosyl)imidazole carboxymutase (MNXR591_i), EC 5.4.99.18
   5-amino-1-(5-phosphonato-D-ribosyl)imidazole-4-carboxylate ⇌ 5-carboxylatoamino-1-(5-O-phosphonato-D-ribosyl)imidazole(3-)  (intracellular)
   Genes: LBL_2071
   KEGG R07405

61. ATP:ADP phosphatransferase (MNXR883_i), EC 2.4.2.12, 2.7.4.6, 3.6.4.10
   ATP + ADP ⇌ ATP + ADP  (intracellular)
   Genes: LBL_0180 or LBL_0819 or LBL_4267
   KEGG R00124

62. ATP:AMP phosphotransferase (MNXR479_i), EC 2.7.4.3
   AMP + ATP ⇌ 2 ADP  (intracellular)
   Genes: LBL_0434 or LBL_0474
   KEGG R00127

63. ATP:IDP phosphotransferase (MNXR55766_i), EC 2.7.4.6
   H(+) + ATP + IDP ⇌ ITP(3-) + ADP  (intracellular)
   Genes: LBL_0180
   KEGG R00722

64. guanosine 3'-diphosphate 5'-triphosphate 5'-phosphohydrolase (MNXR55609_i), EC 3.6.1.11, 3.6.1.40
   2 H(+) + guanosine 3',5'-bis(diphosphate) + phosphate ⇌ H(+) + guanosine 3'-diphosphate 5'-triphosphate + H2O  (intracellular)
   Genes: LBL_1961
   KEGG R03409

65. ATP:GTP 3'-diphosphotransferase (MNXR55610_i), EC 2.7.6.5
   H(+) + AMP + guanosine 3'-diphosphate 5'-triphosphate ⇌ ATP + GTP  (intracellular)
   Genes: LBL_2240
   KEGG R00429

66. ATP:dIDP phosphotransferase (MNXR55758_i), EC 2.7.4.6
   dIDP + ATP ⇌ dITP + ADP  (intracellular)
   Genes: LBL_0180
   KEGG R03530

67. ATP:adenosine 5'-phosphotransferase (MNXR486_i), EC 2.7.1.20, 2.7.1.74
   H(+) + AMP + ADP ⇌ adenosine + ATP  (intracellular)
   Genes: LBL_0610
   KEGG R00185

68. Adenosine 5'-monophosphate phosphohydrolase (MNXR3880_i), EC 3.1.3.1, 3.1.3.2, 3.1.3.31, 3.1.3.5, 3.1.3.6, 3.6.1.11, 3.6.1.5, 3.6.1.9
   adenosine + phosphate ⇌ AMP + H2O  (intracellular)
   Genes: LBL_0610
   KEGG R00183

Genes: LBL_0819, LBL_4267, LBL_0180, LBL_0525, LBL_1495, LBL_2889, LBL_2549, LBL_0112, LBL_1555, LBL_1554, LBL_0817, LBL_2237, LBL_2381, LBL_2083, LBL_0931, LBL_1109, LBL_1908, LBL_2357, LBL_0440, LBL_0480, LBL_0743, LBL_0744, LBL_0003, LBL_0005, LBL_0015, LBL_0064, LBL_0288, LBL_0548, LBL_0434, LBL_0474, LBL_0387, LBL_0610, LBL_4185, LBL_2462, LBL_1754, LBL_1361, LBL_0130, LBL_1833, LBL_1961, LBL_2240, LBL_0230, LBL_0231, LBL_0835, LBL_2379, LBL_2380, LBL_0196, LBL_1562, LBL_2072, LBL_2071